Opt171101_1.gapfilled (migp11/consistency-analysis): Mevalonate Branch of Isoprenoid Biosynthesis
Organism: an organism or community that the file does not name
13 reactions and 10 genes.

1. 1-Deoxy-D-xylulose-5-phosphate pyruvate-lyase (carboxylating) (rxn03909), EC 2.2.1.7
   Pyruvate + Glyceraldehyde3-phosphate + H+ => CO2 + 1-deoxy-D-xylulose5-phosphate  (cytosol)
   Genes: MODULAR_GAPFILLING

2. 1-Deoxy-D-xylulose-5-phosphate isomeroreductase (rxn03958), EC 1.1.1.267
   NADPH + H+ + 1-deoxy-D-xylulose5-phosphate => NADP + 2-C-methyl-D-erythritol4-phosphate  (cytosol)
   Genes: MODULAR_GAPFILLING

3. CTP: 2-C-Methyl-D-erythritol 4-phosphate cytidylyltransferase (rxn03907), EC 2.7.7.60
   CTP + 2-C-methyl-D-erythritol4-phosphate => PPi + 4--cytidine5-diphospho-2-C-methyl-D-erythritol  (cytosol)
   Genes: (peg.1148) or (peg.1151)

4. ATP: 4-(Cytidine 5'-diphospho)-2-C-methyl-D-erythritol (rxn03908), EC 2.7.1.148
   4--cytidine5-diphospho-2-C-methyl-D-erythritol + ATP => ADP + 2-phospho-4--cytidine5-diphospho-2-C-methyl-D-erythritol  (cytosol)
   Genes: MODULAR_GAPFILLING

5. 2-Phospho-4-(cytidine 5'-diphospho)-2-C-methyl-D-erythritol (rxn03910), EC 4.6.1.12
   2-phospho-4--cytidine5-diphospho-2-C-methyl-D-erythritol => CMP + 2-C-methyl-D-erythritol2-4-cyclodiphosphate  (cytosol)
   Genes: MODULAR_GAPFILLING

6. (S)-3-Hydroxy-3-methylglutaryl-CoA acetoacetyl-CoA-lyase (rxn01454), EC 2.3.3.10, 4.1.3.5
   Acetoacetyl-CoA + H2O + Acetyl-CoA => HMG-CoA + CoA + H+  (cytosol)
   Genes: peg.2226

7. (R)-Mevalonate:NADP+ oxidoreductase (CoA acylating) (rxn01501), EC 1.1.1.34
   2 NADPH + 2 H+ + HMG-CoA => 2 NADP + Mevalonic acid + CoA  (cytosol)
   Genes: peg.1568

8. ATP:(R)-mevalonate 5-phosphotransferase (rxn01607), EC 2.7.1.36
   Mevalonic acid + ATP => 5-phosphomevalonate + ADP  (cytosol)
   Genes: peg.338

9. ATP:(R)-5-phosphomevalonate phosphotransferase (rxn02322), EC 2.7.4.2
   ATP + 5-phosphomevalonate => ADP + 5-diphosphomevalonate  (cytosol)
   Genes: peg.340

10. ATP:(R)-5-diphosphomevalonate carboxy-lyase (dehydrating) (rxn00829), EC 4.1.1.33
   5-diphosphomevalonate + ATP => ADP + Isopentenyldiphosphate + CO2 + Phosphate  (cytosol)
   Genes: peg.2262

11. di-trans,poly-cis-Decaprenyl-diphosphate:isopentenyl-diphosphate (rxn04308), EC 2.5.1.31
   trans,trans,cis-Geranylgeranyl diphosphate + 7 Isopentenyldiphosphate => 7 PPi + Bactoprenyl diphosphate  (cytosol)
   Genes: peg.2243

12. Isopentenyl-diphosphate delta3-delta2-isomerase (rxn00830), EC 5.3.3.2
   Isopentenyldiphosphate <=> DMAPP  (cytosol)
   Genes: peg.341

13. Farnesyl diphosphate:Isopentenyl diphosphate farnesyl transferase (rxn03843), EC 2.5.1.-
   Isopentenyldiphosphate + Farnesyldiphosphate => PPi + trans,trans,cis-Geranylgeranyl diphosphate  (cytosol)
   Genes: peg.2243